Cysteine and methionine metabolism in Thermosediminibacter oceani DSM 16646
Subsystem of KBase model GCF_000144645.1, a genome-scale metabolic model of Thermosediminibacter oceani DSM 16646. It holds 17 reactions and 15 genes.
The model file names no subsystems; reactions are grouped by the subsystem or pathway that their identifiers have in BiGG, VMH, KEGG or MetaCyc, so a group may be only a fragment of its pathway.

1. acetyl-CoA:L-serine O-acetyltransferase, EC 2.3.1.30
   Acetyl-CoA + L-Serine → CoA + O-Acetyl-L-serine  (cytosol)
   Genes: TOCE_RS10655

2. O3-acetyl-L-serine:hydrogen-sulfide 2-amino-2-carboxyethyltransferase, EC 2.5.1.47, 2.5.1.65
   H2S + O-Acetyl-L-serine → Acetate + L-Cysteine  (cytosol)
   Genes: TOCE_RS03645

3. L-Cysteine hydrogen-sulfide-lyase (deaminating; pyruvate-forming), EC 4.1.99.1, 4.4.1.1, 4.4.1.28
   H2O + L-Cysteine → NH3 + Pyruvate + H+ + H2S  (cytosol)
   Genes: TOCE_RS03570

4. O4-succinyl-L-homoserine:hydrogen sulfide S-(3-amino-3-carboxypropyl)transferase, EC 2.5.1.-, 2.5.1.48
   H2S + O-Succinyl-L-homoserine → Succinate + Homocysteine  (cytosol)
   Genes: TOCE_RS09025

5. 5-Methyltetrahydrofolate:L-homocysteine S-methyltransferase, EC 2.1.1.13
   Homocysteine + 5-Methyltetrahydrofolate ⇌ L-Methionine + Tetrahydrofolate  (cytosol)
   Genes: TOCE_RS05370 and TOCE_RS05380 and TOCE_RS03960 and TOCE_RS03975

6. ATP:L-methionine S-adenosyltransferase, EC 2.5.1.6
   H2O + ATP + L-Methionine → Phosphate + PPi + S-Adenosyl-L-methionine + H+  (cytosol)
   Genes: TOCE_RS01885

7. S-adenosyl-L-methionine carboxy-lyase [(5-deoxy-5-adenosyl)(3-aminopropyl)methylsulfonium-forming], EC 4.1.1.50
   S-Adenosyl-L-methionine + H+ → CO2 + S-Adenosylmethioninamine  (cytosol)
   Genes: TOCE_RS05765

8. S-Adenosylmethioninamine:putrescine 3-aminopropyltransferase, EC 2.5.1.16
   Putrescine + S-Adenosylmethioninamine → H+ + 5-Methylthioadenosine + Spermidine  (cytosol)
   Genes: TOCE_RS05720

9. Methylthioadenosine methylthioribohydrolase, EC 3.2.2.16, 3.2.2.9
   H2O + 5-Methylthioadenosine ⇌ Adenine + 5-Methylthio-D-ribose  (cytosol)
   Genes: TOCE_RS05035

10. S-methyl-5'-thioadenosine:phosphate S-methyl-5-thio-alpha-D-ribosyl-transferase, EC 2.4.2.28
   Phosphate + 5-Methylthioadenosine ⇌ Adenine + methylthioribose-1-phosphate  (cytosol)
   Genes: TOCE_RS01870

11. S-Adenosyl-L-homocysteine homocysteinylribohydrolase, EC 3.2.2.9
   H2O + S-Adenosyl-homocysteine ⇌ Adenine + S-Ribosylhomocysteine  (cytosol)
   Genes: TOCE_RS05035

12. 5-Methylthio-5-deoxy-D-ribose-1-phosphate ketol-isomerase, EC 5.3.1.23
   methylthioribose-1-phosphate ⇌ methylthioribulose-1-phosphate  (cytosol)
   Genes: TOCE_RS09065

13. S-Methyl-5-thio-D-ribulose-1-phosphate hydro-lyase, EC 4.2.1.109
   methylthioribulose-1-phosphate → H2O + 2,3-diketo5-methylthio-1-phosphopentane  (cytosol)

14. O-acetyl-L-homoserine:hydrogen sulfide S-(3-amino-3-carboxypropyl)transferase, EC 2.5.1.49, 4.2.99.10
   H2S + O-Acetyl-L-homoserine → Acetate + Homocysteine  (cytosol)
   Genes: TOCE_RS09025

15. Acetyl-CoA:L-homoserine O-acetyltransferase, EC 2.3.1.31
   Acetyl-CoA + L-Homoserine → CoA + O-Acetyl-L-homoserine  (cytosol)
   Genes: TOCE_RS09020

16. O-acetyl-L-homoserine acetate-lyase (L-homocysteine forming)
   H2S2O3 + O-Acetyl-L-homoserine + trdrd → Acetate + H+ + Sulfite + Homocysteine + trdox  (cytosol)
   Genes: TOCE_RS09025

17. S-Adenosyl-L-homocysteine hydrolase, EC 3.3.1.1
   H2O + S-Adenosyl-homocysteine → Homocysteine + Adenosine  (cytosol)